Path2Models BMID000000140380: Biotin metabolism
Organism: Prochlorococcus marinus (strain MIT 9211)
16 reactions and 10 genes.
The model assigns no subsystems; reactions are grouped by the KEGG pathway of their KEGG reaction, so a group may be only a fragment of its pathway. Arrows are two-way because the pipeline did not curate directions.

1. Biotinyl-5'-AMP:apo-[carboxylase] ligase (AMP-forming), EC 6.3.4.10, 6.3.4.11, 6.3.4.15, 6.3.4.9
   H(+) + AMP + Holo-[carboxylase] <-> biotinyl-5'-AMP + Apo-[carboxylase]  (intracellular)
   Genes: P9211_04301

2. biotin:CoA ligase (AMP-forming), EC 6.2.1.11, 6.3.4.10, 6.3.4.11, 6.3.4.15, 6.3.4.9
   H(+) + ATP + biotin <-> diphosphate(3-) + biotinyl-5'-AMP  (intracellular)
   Genes: P9211_04301

3. 7,8-Diaminononanoate:carbon-dioxide cyclo-ligase, EC 6.3.3.3
   3 H(+) + dethiobiotin(1-) + ADP + phosphate <-> 7,8-diaminononanoate cation + CO(2) + ATP  (intracellular)
   Genes: P9211_15911

4. 6-Carboxyhexanoyl-CoA:L-alanine C-carboxyhexanoyltransferase (decarboxylating), EC 2.3.1.47
   H(+) + L-alanine zwitterion + pimeloyl-CoA(5-) <-> 8-amino-7-oxononanoic acid zwitterion + CoA + CO(2)  (intracellular)
   Genes: P9211_15881

5. S-Adenosyl-L-methionine:8-amino-7-oxononanoate aminotransferase, EC 2.6.1.62
   8-amino-7-oxononanoic acid zwitterion + S-adenosyl-L-methionine <-> 7,8-diaminononanoate cation + S-adenosyl-4-methylthio-2-oxobutanoate  (intracellular)
   Genes: P9211_15921

6. RXN-11484.c, EC 2.3.1.47
   8-amino-7-oxononanoic acid zwitterion + CO(2) + holo-[acyl-carrier protein] <-> Pimelyl-[acyl-carrier protein] + L-alanine zwitterion  (intracellular)
   Genes: P9211_15881

7. glutaryl-[acp]-methyl-ester:malonyl-[acyl-carrier protein] C-acyltransferase (decarboxylating), EC 2.3.1.179, 2.3.1.41
   CO(2) + holo-[acyl-carrier protein] + 3-Ketopimeloyl-[acp] methyl ester <-> carboxyacetyl-[acyl-carrier protein] + Glutaryl-[acp] methyl ester  (intracellular)
   Genes: P9211_17341

8. glutaryl-[acp]-methyl-ester:NADP+ oxidoreductase, EC 1.3.1.10
   H(+) + NADPH + Enoylglutaryl-[acp] methyl ester <-> NADP(+) + Glutaryl-[acp] methyl ester  (intracellular)
   Genes: P9211_03091

9. 3-hydroxyglutaryl-[acp]-methyl-ester:NADP+ oxidoreductase, EC 1.1.1.100
   H(+) + NADPH + 3-Ketoglutaryl-[acp] methyl ester <-> NADP(+) + 3-Hydroxyglutaryl-[acp] methyl ester  (intracellular)
   Genes: P9211_04541

10. 3-hydroxyglutaryl-[acp]-methyl-ester hydro-lyase, EC 4.2.1.59
   H2O + Enoylglutaryl-[acp] methyl ester <-> 3-Hydroxyglutaryl-[acp] methyl ester  (intracellular)
   Genes: P9211_13901

11. 3-hydroxypimeloyl-[acp]-methyl-ester:NADP+ oxidoreductase, EC 1.1.1.100
   H(+) + NADPH + 3-Ketopimeloyl-[acp] methyl ester <-> NADP(+) + 3-Hydroxypimeloyl-[acp] methyl ester  (intracellular)
   Genes: P9211_04541

12. 3-hydroxypimeloyl-[acp]-methyl-ester hydro-lyase, EC 4.2.1.59
   H2O + Enoylpimeloyl-[acp] methyl ester <-> 3-Hydroxypimeloyl-[acp] methyl ester  (intracellular)
   Genes: P9211_13901

13. pimelyl-[acyl-carrier protein]-methyl-ester:NADP+ oxidoreductase, EC 1.3.1.10
   H(+) + NADPH + Enoylpimeloyl-[acp] methyl ester <-> Pimelyl-[acyl-carrier protein] methyl ester + NADP(+)  (intracellular)
   Genes: P9211_03091

14. S-adenosyl-L-methionine:malonyl-CoA O-methyltransferase, EC 2.1.1.197
   H(+) + S-adenosyl-L-homocysteine + Malonyl-[acp] methyl ester <-> S-adenosyl-L-methionine + carboxyacetyl-[acyl-carrier protein]  (intracellular)
   Genes: P9211_15901

15. dethiobiotin:sulfur sulfurtransferase, EC 2.8.1.6
   2 H(+) + dethiobiotin(1-) + 2 S-adenosyl-L-methionine + 2 e(-) + a sulfur acceptor <-> biotin + 2 5'-deoxyadenosine + 2 L-methionine zwitterion  (intracellular)
   Genes: P9211_10931

16. malonyl-[acyl-carrier protein]-methyl-ester:malonyl-[acyl-carrier protein] C-acyltransferase, EC 2.3.1.179, 2.3.1.41
   CO(2) + holo-[acyl-carrier protein] + 3-Ketoglutaryl-[acp] methyl ester <-> carboxyacetyl-[acyl-carrier protein] + Malonyl-[acp] methyl ester  (intracellular)
   Genes: P9211_17341

Genes: P9211_04301, P9211_10931, P9211_15911, P9211_15921, P9211_15881, P9211_15901, P9211_04541, P9211_13901, P9211_03091, P9211_17341